Naphthalene degradation in Liquorilactobacillus vini JP7.8.9
Subsystem of Lactobacillus vini JP7.8.9 (Tjmoutinho/Lactobacillus), a genome-scale metabolic model of Liquorilactobacillus vini JP7.8.9. It holds 7 reactions and 2 genes.
The model file names no subsystems; reactions are grouped by the subsystem or pathway that their identifiers have in BiGG, VMH, KEGG or MetaCyc, so a group may be only a fragment of its pathway.

- H2O + NAD + 3-Methylsalicylaldehyde ⇌ NADH + 2 H+ + 3-Methylsalicylate in the cytosol. rxn04723 (EC 1.2.1.-), encoded by 1133851_._3_._peg_._1258.
- NAD + (2-Naphthyl)methanol ⇌ NADH + H+ + 2-Naphthaldehyde in the cytosol. (2-naphthyl)methanol:NAD+ oxidoreductase (EC 1.1.1.1), encoded by 1133851_._3_._peg_._1765.
- H2O + NAD + 2-Naphthaldehyde ⇌ NADH + 2 H+ + 2-Naphthoic acid in the cytosol. rxn04737 (EC 1.2.1.-), encoded by 1133851_._3_._peg_._1258.
- H2O + NAD + Salicylaldehyde ⇌ NADH + 2 H+ + SALC in the cytosol. salicylaldehyde:NAD+ oxidoreductase (EC 1.2.1.-, 1.2.1.65), encoded by 1133851_._3_._peg_._1258.
- NAD + 1-Naphthalenemethanol ⇌ NADH + H+ + 1-Naphthaldehyde in the cytosol. 1-hydroxymethylnaphthalene:NAD+ oxidoreductase (EC 1.1.1.1), encoded by 1133851_._3_._peg_._1765.
- H2O + NAD + 1-Naphthaldehyde ⇌ NADH + 2 H+ + 1-Naphthoic acid in the cytosol. rxn04727 (EC 1.2.1.-), encoded by 1133851_._3_._peg_._1258.
- H2O + NAD + 4-Hydroxymethylsalicylaldehyde ⇌ NADH + 2 H+ + 4-Hydroxymethylsalicylate in the cytosol. rxn04744 (EC 1.2.1.-), encoded by 1133851_._3_._peg_._1258.

Genes: 1133851_._3_._peg_._1258, 1133851_._3_._peg_._1765